Pathway: beta-Alanine metabolism - Chryseobacterium sp. PCH239
KEGG pathway chrh00410
Organism: Chryseobacterium sp. PCH239 (Prokaryotes > Bacteria > Bacteroidota > Chryseobacterium)
Genes are placed on KEGG's reference pathway by orthology. The organism may not use every step.
Class: Metabolism > Metabolism of other amino acids

## Reactions
* beta-Alanine => Pantothenate. ATP + (R)-Pantoate + beta-Alanine <=> AMP + Diphosphate + Pantothenate (R02473, EC 6.3.2.1). Catalysed by pantoate--beta-alanine ligase: KBP46_10380.
* L-Aspartate => beta-Alanine. L-Aspartate <=> beta-Alanine + CO2 (R00489, EC 4.1.1.11). Catalysed by aspartate 1-decarboxylase: KBP46_19595.
* 3-Aminopropanal => beta-Alanine. 3-Aminopropanal + NAD+ + H2O <=> beta-Alanine + NADH + H+ (R00904, EC 1.2.1.3). Catalysed by aldehyde dehydrogenase (NAD+): KBP46_01950, KBP46_05480.
* 4-Aminobutyraldehyde => 4-Aminobutanoate. 4-Aminobutyraldehyde + NAD+ + H2O <=> 4-Aminobutanoate + NADH + H+ (R02549, EC 1.2.1.3). Catalysed by aldehyde dehydrogenase (NAD+): KBP46_01950, KBP46_05480.
